Path2Models BMID000000142800: Riboflavin metabolism
Organism: Dehalobacter sp. CF
9 reactions and 5 genes.
The model assigns no subsystems; reactions are grouped by the KEGG pathway of their KEGG reaction, so a group may be only a fragment of its pathway. Arrows are two-way because the pipeline did not curate directions.

reaction | equation | compartment | EC | gene rule | PMID
ATP:FMN adenylyltransferase | H(+) + ATP + flavin mononucleotide <-> diphosphate(3-) + FAD | intracellular | 2.7.7.2 | DCF50_p2078 | -
GTP 7,8-8,9-dihydrolase (diphosphate-forming) | 3 H2O + GTP <-> 2 H(+) + diphosphate(3-) + formate + 2,5-diamino-4-hydroxy-6-(5-phosphonatoribosylamino)pyrimidine(3-) | intracellular | 3.5.4.25 | DCF50_p614 | -
2,5-Diamino-6-hydroxy-4-(5-phosphoribosylamino)-pyrimidine 2-aminohydrolase | H(+) + H2O + 2,5-diamino-4-hydroxy-6-(5-phosphonatoribosylamino)pyrimidine(3-) <-> NH4(+) + 5-amino-6-(5-phospho-D-ribosylamino)uracil | intracellular | 3.5.4.26 | DCF50_p616 | -
5-amino-6-(5-phosphoribitylamino)uracil:NADP+ 1'-oxidoreductase | H(+) + 5-amino-6-(5-phospho-D-ribosylamino)uracil + NADPH <-> 5-amino-6-(5-phospho-D-ribitylamino)uracil + NADP(+) | intracellular | 1.1.1.193 | DCF50_p616 | -
D-ribulose 5-phosphate formate-lyase (L-3,4-dihydroxybutan-2-one 4-phosphate-forming) | H(+) + 1-deoxy-L-glycero-tetrulose 4-phosphate + formate <-> D-ribulose 5-phosphate(2-) | intracellular | 4.1.99.12 | DCF50_p614 | -
ATP:riboflavin 5'-phosphotransferase | H(+) + flavin mononucleotide + ADP <-> riboflavin + ATP | intracellular | 2.7.1.26 | DCF50_p2078 | -
6,7-Dimethyl-8-(1-D-ribityl)lumazine:6,7-dimethyl-8-(1-D-ribityl)lumazine 2,3-butanediyltransferase | H(+) + riboflavin + 5-amino-6-(D-ribitylamino)uracil <-> H(+) + 2 6,7-dimethyl-8-(1-D-ribityl)lumazine | intracellular | 2.5.1.9 | DCF50_p615 | -
5-amino-6-(D-ribitylamino)uracil butanedionetransferase | H(+) + 6,7-dimethyl-8-(1-D-ribityl)lumazine + 2 H2O + phosphate <-> H(+) + 1-deoxy-L-glycero-tetrulose 4-phosphate + 5-amino-6-(D-ribitylamino)uracil | intracellular | 2.5.1.78, 2.5.1.9 | DCF50_p613 | -
CTP:riboflavin 5'-phosphotransferase | H(+) + CDP + flavin mononucleotide <-> riboflavin + CTP(3-) | intracellular | 2.7.1.161 | DCF50_p2078 | -

Genes: DCF50_p614, DCF50_p2078, DCF50_p616, DCF50_p613, DCF50_p615